Fructose and mannose metabolism in Acinetobacter radioresistens SK82
Subsystem of AGORA2 Acinetobacter radioresistens SK82, a genome-scale metabolic model of Acinetobacter radioresistens SK82, version 2.01. It holds 9 reactions and 16 genes.

- beta-D-Fructose 2-phosphate + H2O <=> D-Fructose + H+ + phosphate in the cytosol. D-Fructose 2-phosphate phosphatase, encoded by WP_005018839.1.
- D-glucose <=> D-Fructose in the cytosol. xylose isomerase (EC 5.3.1.5), encoded by WP_005405338.1 or ACIRA0001_RS12645. MetaNetX MNXR93649.
- ATP + Erythritol <=> ADP + D-Erythritol 4-phosphate in the cytosol. ATP:erythritol 4-phosphotransferase, encoded by ACIRA0001_RS09035 or WP_005018953.1.
- D-Fructose 1-phosphate <=> Dihydroxyacetone phosphate + D-Glyceraldehyde in the cytosol. D-Fructose 1-Phosphate D-Glyceraldehyde-3-Phosphate-Lyase (EC 4.1.2.13), encoded by ACIRA0001_RS06350. Rhea 30854; KEGG R02568; MetaNetX MNXR99460.
- ATP + D-Glyceraldehyde => ADP + Glyceraldehyde 3-phosphate + H+ in the cytosol. Triokinase (EC 2.7.1.28), encoded by WP_005016667.1 or ACIRA0001_RS15355. KEGG R01059; MetaNetX MNXR104940.
- D-Mannose 1-phosphate <=> D-Mannose 6-phosphate in the cytosol. Phosphomannomutase (EC 5.4.2.8), encoded by ACIRA0001_RS12635 or ACIRA0001_RS09140 or WP_005018922.1. Rhea 11143; KEGG R01818; MetaNetX MNXR101729.
- D-Mannose 6-phosphate <=> D-Fructose 6-phosphate in the cytosol. Mannose-6-Phosphate Isomerase (EC 5.3.1.8), encoded by ACIRA0001_RS05585. KEGG R01819; MetaNetX MNXR101382.
- ADP + D-Fructose 6-phosphate <=> AMP + D-Fructose 1,6-bisphosphate + H+ in the cytosol. ADP:D-fructose-6-phosphate 1-phosphotransferase, encoded by ACIRA0001_RS11805.
- H2O + NAD+ + Salicylaldehyde <=> 2 H+ + NADH + Salicylic acid, o-Hydroxybenzoic acid in the cytosol. salicylaldehyde:NAD+ oxidoreductase, encoded by (WP_005016718.1 or ACIRA0001_RS15415) or WP_005016647.1.